One subsystem of AGORA2 Escherichia coli KTE140, a genome-scale metabolic model of Escherichia coli KTE140, version 2.01: 24 reactions and 32 genes.

1. 1,4-beta-D-Glucan glucohydrolase, EC 3.2.1.21
   cellobiose + H2O => 2 D-glucose  (cytosol)
   Genes: WP_000871518.1
   MetaNetX MNXR6106

2. beta-glucosidase (methyl-alpha-D-glucoside), EC 3.2.1.21
   H2O + alpha-Methyl-D-glucoside <=> D-glucose + methanol  (cytosol)
   Genes: WP_000871518.1
   MetaNetX MNXR94312

3. beta-glucosidase, EC 3.2.1.21
   H2O + beta-Methylglucoside <=> D-glucose + methanol  (cytosol)
   Genes: WP_000871518.1
   MetaNetX MNXR94313

4. Sucrose:sucrose 1F-beta-D-fructosyltransferase
   2 Sucrose <=> 1F-beta-D-Fructosylsucrose + D-glucose  (cytosol)
   Genes: A1YQ_RS15895 or WP_001305916.1

5. beta-glucoside kinase, cellobiose kinase
   ATP + cellobiose => 6-Phospho-beta-D-glucosyl-(1,4)-D-glucose + ADP + H+  (cytosol)
   Genes: WP_001116587.1 or A1YQ_RS14835
   MetaNetX MNXR26477

6. glycogen synthase (ADPGlc), EC 2.4.1.21
   ADP alpha-D-glucoside(2-) => ADP + Glycogen + H+  (cytosol)
   Genes: A1YQ_RS03090
   MetaNetX MNXR80378

7. glycogen phosphorylase
   Glycogen + phosphate => D-Glucose 1-phosphate  (cytosol)
   Genes: (A1YQ_RS03175 or WP_000081886.1) or (WP_000993450.1 or A1YQ_RS03095)
   MetaNetX MNXR93939

8. 3 phospho D glyceroyl phosphate alpha D glucose 1 phosphate 6 phosphotransferase
   3-Phospho-D-glyceroyl phosphate + D-Glucose 1-phosphate <=> 3-Phospho-D-glycerate + Alpha-D-Glucose 1,6-bisphosphate  (cytosol)
   Genes: A1YQ_RS00340
   MetaNetX MNXR33785

9. Maltodextrin phosphorylase (maltopentaose), EC 2.4.1.1
   maltopentaose + phosphate <=> D-Glucose 1-phosphate + Maltotetraose  (cytosol)
   Genes: A1YQ_RS03175 or WP_000081886.1
   MetaNetX MNXR83380

10. Maltodextrin phosphorylase (maltohexaose), EC 2.4.1.1
   Maltohexaose + phosphate <=> D-Glucose 1-phosphate + maltopentaose  (cytosol)
   Genes: A1YQ_RS03175 or WP_000081886.1
   MetaNetX MNXR39735

11. Maltodextrin phosphorylase (maltoheptaose), EC 2.4.1.1
   maltoheptaose + phosphate <=> D-Glucose 1-phosphate + Maltohexaose  (cytosol)
   Genes: WP_000081886.1 or A1YQ_RS03175
   MetaNetX MNXR39736

12. Amylomaltase (maltohexaose), EC 2.4.1.25
   Maltose + Maltohexaose => D-glucose + maltoheptaose  (cytosol)
   Genes: A1YQ_RS03180
   MetaNetX MNXR94166

13. Amylomaltase (maltopentaose), EC 2.4.1.25
   Maltose + maltopentaose => D-glucose + Maltohexaose  (cytosol)
   Genes: A1YQ_RS03180
   MetaNetX MNXR94165

14. Amylomaltase (maltotetraose), EC 2.4.1.25
   Maltose + Maltotetraose => D-glucose + maltopentaose  (cytosol)
   Genes: A1YQ_RS03180
   MetaNetX MNXR94164

15. maltose-6-phosphate hydrolase, EC 3.2.1.122
   H2O + Maltose 6-phosphate => D-Glucose 6-phosphate + D-glucose  (cytosol)
   Genes: A1YQ_RS01490
   MetaNetX MNXR93691

16. alpha,alpha-trehalose-phosphate synthase (UDP-forming), EC 2.4.1.15
   D-Glucose 6-phosphate + UDPglucose => H+ + alpha,alpha-Trehalose 6-phosphate + UDP  (cytosol)
   Genes: A1YQ_RS11430
   MetaNetX MNXR69996

17. trehalose-6-phosphate hydrolase, EC 3.2.1.93
   H2O + alpha,alpha-Trehalose 6-phosphate => D-Glucose 6-phosphate + D-glucose  (cytosol)
   Genes: A1YQ_RS22050
   MetaNetX MNXR93690

18. trehalose-phosphatase, EC 3.1.3.12
   H2O + alpha,alpha-Trehalose 6-phosphate => phosphate + Trehalose  (cytosol)
   Genes: A1YQ_RS11425
   MetaNetX MNXR5121

19. maltose trehalose isomerase, EC 5.4.99.16
   Trehalose <=> Maltose  (cytosol)
   Genes: WP_000073262.1 or A1YQ_RS05640
   MetaNetX MNXR3648

20. Amylomaltase (maltotriose), EC 2.4.1.25
   Maltose + maltotriose => D-glucose + Maltotetraose  (cytosol)
   Genes: A1YQ_RS03180
   MetaNetX MNXR94163

21. Alpha-Glucosidase, EC 3.2.1.20
   H2O + Maltose => 2 D-glucose  (cytosol)
   Genes: (A1YQ_RS16685 or WP_000695464.1 or WP_001545058.1 or WP_000854251.1) or A1YQ_RS19055
   KEGG R00028; MetaNetX MNXR101350

22. maltose O-acetyltransferase, EC 2.3.1.79
   Acetyl-CoA + Maltose <=> Acetyl-maltose + CoA  (cytosol)
   Genes: WP_000102564.1 or A1YQ_RS18770
   MetaNetX MNXR3392

23. Alpha, Alpha-Trehalase, EC 3.2.1.28
   H2O + Trehalose => 2 D-glucose  (cytosol)
   Genes: (WP_001544529.1 or WP_000934216.1 or A1YQ_RS14470) or A1YQ_RS02570 or (WP_000945908.1 or A1YQ_RS12815)
   KEGG R06103; MetaNetX MNXR95163

24. UDPglucose Pyrophosphohydrolase, EC 3.6.1.45, 3.6.1.8, 3.6.1.9
   H2O + UDPglucose => D-Glucose 1-phosphate + 2 H+ + UMP  (cytosol)
   Genes: A1YQ_RS18665
   KEGG R00287; MetaNetX MNXR105070

Subsystem: Starch and sucrose metabolism